Histidine metabolism in an organism or community that the file does not name
Subsystem of zhow (y1zh2/the-GEM-of-Kosakonia), a genome-scale metabolic model of an organism or community that the file does not name. It holds 17 reactions and 17 genes.
The model file names no subsystems; reactions are grouped by the subsystem or pathway that their identifiers have in BiGG, VMH, KEGG or MetaCyc, so a group may be only a fragment of its pathway.

reaction | equation | compartment | EC | gene rule | PMID
Allantoate amidinohydrolase  reversible | Allantoate + H2O <-> (-)-Ureidoglycolate + Urea | cytosol | 3.5.3.4 | - | -
Phosphoribosylpyrophosphate synthetase | ATP + Alpha-D-Ribose 5-phosphate <-> AMP + H+ + 5-Phospho-alpha-D-ribose 1-diphosphate | cytosol | 2.7.6.1 | orf00354 or orf02024 | -
ATP phosphoribosyltransferase | ATP + 5-Phospho-alpha-D-ribose 1-diphosphate -> Diphosphate + 1-(5-Phosphoribosyl)-ATP | cytosol | 2.4.2.17 | orf01606 | -
Phosphoribosyl-ATP pyrophosphatase | H2O + 1-(5-Phosphoribosyl)-ATP -> H+ + Diphosphate + 1-(5-Phosphoribosyl)-AMP | cytosol | 3.6.1.31 | orf01599 | -
Phosphoribosyl-AMP cyclohydrolase | H2O + 1-(5-Phosphoribosyl)-AMP -> 1-(5-Phosphoribosyl)-5-[(5-phosphoribosylamino)methylideneamino]imidazole-4-carboxamide | cytosol | 3.5.4.19 | orf01599 | -
1-(5-phosphoribosyl)-5-[(5-phosphoribosylamino)methylideneamino)imidazole-4-carboxamide isomerase | 1-(5-Phosphoribosyl)-5-[(5-phosphoribosylamino)methylideneamino]imidazole-4-carboxamide <-> 5-[(5-phospho-1-deoxyribulos-1-ylamino)methylideneamino]-1-(5-phosphoribosyl)imidazole-4-carboxamide | cytosol | 5.3.1.16 | orf01601 | -
Imidazole-glycerol-3-phosphate synthase | L-Glutamine + 5-[(5-phospho-1-deoxyribulos-1-ylamino)methylideneamino]-1-(5-phosphoribosyl)imidazole-4-carboxamide -> 5-Amino-1-(5-Phospho-D-ribosyl)imidazole-4-carboxamide + D-erythro-1-(Imidazol-4-yl)glycerol 3-phosphate + L-Glutamate + H+ | cytosol | 2.4.2.-, 4.1.3.- | orf01600 and orf01602 | -
Imidazoleglycerol-phosphate dehydratase | D-erythro-1-(Imidazol-4-yl)glycerol 3-phosphate -> H2O + 3-(Imidazol-4-yl)-2-oxopropyl phosphate | cytosol | 4.2.1.19 | orf01603 | -
Histidinol-phosphate transaminase | L-Glutamate + 3-(Imidazol-4-yl)-2-oxopropyl phosphate -> 2-Oxoglutarate + L-Histidinol phosphate | cytosol | 2.6.1.9 | orf01604 or orf03356 | -
Histidinol-phosphatase | H2O + L-Histidinol phosphate -> L-Histidinol + Phosphate | cytosol | 3.1.3.15 | orf01603 or orf03993 | -
Histidinol dehydrogenase | H2O + L-Histidinol + 2 NAD+ -> 3 H+ + L-Histidine + 2 NADH | cytosol | 1.1.1.23 | orf01605 | -
Histidase r | L-Histidine -> Ammonium + Urocanate | cytosol | 4.3.1.3 | orf01261 | -
Urocanase | H2O + Urocanate -> 4-Imidazolone-5-propanoate | cytosol | 4.2.1.49 | orf01260 | -
4 Imidazolone 5 propanoate propionase | 4-Imidazolone-5-propanoate + H2O -> N-Formimino-L-glutamate | cytosol | - | orf01257 | -
N Formimino L glutamate formiminohydrolase | H2O + N-Formimino-L-glutamate -> Formamide + L-Glutamate | cytosol | - | orf01258 | -
Imidazolonepropionase | 4-Imidazolone-5-propanoate + H2O -> N-Formimidoyl-L-glutamate | cytosol | 3.5.2.7 | orf01257 or orf02728 | -
Formimidoylglutamase | N-Formimidoyl-L-glutamate + H2O -> Formamide + L-Glutamate | cytosol | 3.5.3.8 | orf01258 | -

Genes: orf01257, orf01606, orf01258, orf01261, orf01605, orf01603, orf03993, orf01604, orf03356, orf01600, orf01602, orf02728, orf01599, orf01601, orf00354, orf02024, orf01260